Path2Models BMID000000142780: Amino sugar and nucleotide sugar metabolism
Organism: Fibrella aestuarina BUZ 2
38 reactions and 50 genes.
The model assigns no subsystems; reactions are grouped by the KEGG pathway of their KEGG reaction, so a group may be only a fragment of its pathway. Arrows are two-way because the pipeline did not curate directions.

1. GDP-L-fucose:NADP+ 4-oxidoreductase (3,5-epimerizing), EC 1.1.1.271
   H(+) + GDP-4-dehydro-6-deoxy-alpha-D-mannose(2-) + NADPH <=> GDP-beta-L-fucose(2-) + NADP(+)  (intracellular)
   Genes: FAES_1043
   KEGG R05692

2. UDP-N-acetylmuramate:NADP+ oxidoreductase, EC 1.1.1.158
   H(+) + UDP-N-acetyl-3-O-(1-carboxylatovinyl)-alpha-D-glucosamine + NADPH <=> NADP(+) + UDP-N-acetyl-alpha-D-muramate  (intracellular)
   Genes: FAES_4936
   KEGG R03192

3. UDP-N-acetylmuramate:NADP+ oxidoreductase, EC 1.1.1.158
   H(+) + NADH(2-) + UDP-N-acetyl-3-O-(1-carboxylatovinyl)-alpha-D-glucosamine <=> UDP-N-acetyl-alpha-D-muramate + NAD(+)  (intracellular)
   Genes: FAES_4936
   KEGG R03191

4. UDP-glucose:NAD+ 6-oxidoreductase, EC 1.1.1.22
   H2O + UDP-D-glucose(2-) + 2 NAD(+) <=> 3 H(+) + 2 NADH(2-) + UDP-alpha-D-glucuronate(3-)  (intracellular)
   Genes: FAES_1782
   KEGG R00286

5. R06894, EC 1.1.1.-
   H2O + 2 NAD(+) + UDP-N-acetyl-alpha-D-galactosamine <=> 2 H(+) + H(+) + 2 NADH(2-) + UDP-N-2-acetamido-2-deoxy-alpha-D-glucuronate  (intracellular)
   Genes: FAES_1579
   KEGG R06894

6. UDP-glucuronate 4-epimerase, EC 5.1.3.6
   UDP-alpha-D-galacturonate <=> UDP-alpha-D-glucuronate(3-)  (intracellular)
   Genes: FAES_0813
   KEGG R01385

7. GDP-mannose 4,6-hydro-lyase (GDP-4-dehydro-6-deoxy-D-mannose-forming), EC 4.2.1.47
   H2O + GDP-4-dehydro-6-deoxy-alpha-D-mannose(2-) <=> GDP-alpha-D-mannose  (intracellular)
   Genes: FAES_4934 or FAES_4962
   KEGG R00888

8. UDP-glucose 4-epimerase, EC 5.1.3.2
   UDP-D-glucose(2-) <=> UDP-alpha-D-galactose  (intracellular)
   Genes: FAES_1006
   KEGG R00291

9. ATP:D-galactose 1-phosphotransferase, EC 2.7.1.6
   H(+) + alpha-D-galactose 1-phosphate(2-) + ADP <=> ATP + D-galactopyranose  (intracellular)
   Genes: FAES_0625 or FAES_2080 or FAES_2937 or FAES_3416
   KEGG R01092

10. UDP-N-acetyl-D-glucosamine 2-epimerase, EC 3.2.1.-, 3.2.1.183, 5.1.3.14
   H2O + UDP-N-acetyl-alpha-D-glucosamine(2-) <=> H(+) + UDP + N-acetyl-alpha-D-mannosamine  (intracellular)
   Genes: FAES_1593
   KEGG R00414

11. phosphoenolpyruvate:N-acetyl-D-mannosamine C-(1-carboxyvinyl)transferase (phosphate-hydrolysing, 2-carboxy-2-oxoethyl-forming), EC 2.5.1.56, 4.1.3.19
   H2O + N-acetyl-alpha-D-mannosamine + phosphoenolpyruvate <=> N-acetylneuraminate + phosphate  (intracellular)
   Genes: FAES_1133
   KEGG R01804

12. CTP:N-acetylneuraminate cytidylyltransferase, EC 2.7.7.43
   H(+) + diphosphate(3-) + CMP-N-acetyl-beta-neuraminate <=> N-acetylneuraminate + CTP(3-)  (intracellular)
   Genes: FAES_1129
   KEGG R01117

13. CTP:alpha-D-glucose-1-phosphate cytidylyltransferase, EC 2.7.7.33
   H(+) + diphosphate(3-) + CDP-D-glucose(2-) <=> H(+) + CTP(3-) + alpha-D-glucose 1-phosphate(2-)  (intracellular)
   Genes: FAES_5469
   KEGG R00956

14. CTP:N-glycoloylneuraminate cytidylyltransferase, EC 2.7.7.43
   H(+) + diphosphate(3-) + CMP-N-glycoloyl-beta-neuraminate(2-) <=> N-glycoloylneuraminate + CTP(3-)  (intracellular)
   Genes: FAES_1129
   KEGG R04215

15. UTP:alpha-D-glucose-1-phosphate uridylyltransferase, EC 2.7.7.9
   H(+) + diphosphate(3-) + UDP-D-glucose(2-) <=> H(+) + UTP (3-) + alpha-D-glucose 1-phosphate(2-)  (intracellular)
   Genes: FAES_1443 or FAES_4698
   KEGG R00289

16. ATP:alpha-D-glucose-1-phosphate adenylyltransferase, EC 2.7.7.27
   H(+) + ATP + alpha-D-glucose 1-phosphate(2-) <=> diphosphate(3-) + ADP-D-glucose  (intracellular)
   Genes: FAES_2079
   KEGG R00948

17. D-Mannitol:NAD+ 2-oxidoreductase, EC 5.-.-.-, 5.1.3.8
   N-acetyl-alpha-D-mannosamine <=> N-acetyl-D-glucosamine  (intracellular)
   Genes: FAES_5032
   KEGG R01207

18. chitobiose N-acetylglucosaminohydrolase, EC 3.2.1.52
   N,N'-diacetylchitobiose + H2O <=> 2 N-acetyl-D-glucosamine  (intracellular)
   Genes: FAES_1486 or FAES_1703 or FAES_3105 or FAES_3487
   KEGG R00022, R06141

19. D-Mannitol:NAD+ 2-oxidoreductase, EC 3.2.1.14
   H2O + chitin <=> N-acetyl-D-glucosamine + chitin  (intracellular)
   Genes: FAES_1484 or FAES_4743
   KEGG R01206, R06081

20. [1,4-(N-Acetyl-beta-D-glucosaminyl)]n glycanohydrolase, EC 3.2.1.14
   H2O + chitin <=> N-acetyl-D-glucosaminide + chitin  (intracellular)
   Genes: FAES_1484 or FAES_4743
   KEGG R02334, R06082

21. N-Acetyl-D-glucosamine-6-phosphate amidohydrolase, EC 3.5.1.25
   H2O + N-acetyl-D-glucosamine 6-phosphate <=> acetate + 2-ammonio-2-deoxy-D-glucopyranose 6-phosphate(1-)  (intracellular)
   Genes: FAES_5378
   KEGG R02059

22. L-glutamine:D-fructose-6-phosphate isomerase (deaminating), EC 2.6.1.16
   L-glutamine zwitterion + beta-D-fructofuranose 6-phosphate(2-) <=> 2-ammonio-2-deoxy-D-glucopyranose 6-phosphate(1-) + L-glutamate  (intracellular)
   Genes: FAES_2370 or FAES_5494 or FAES_2078 or FAES_4497 or FAES_5370
   KEGG R00768

23. D-glucosamine-6-phosphate aminohydrolase (ketol isomerizing), EC 3.5.99.6
   H2O + 2-ammonio-2-deoxy-D-glucopyranose 6-phosphate(1-) <=> NH4(+) + beta-D-fructofuranose 6-phosphate(2-)  (intracellular)
   Genes: FAES_2078 or FAES_5370 or FAES_4497 or FAES_2370 or FAES_5494
   KEGG R00765

24. alpha-D-Glucose 6-phosphate ketol-isomerase, EC 5.3.1.9
   beta-D-fructofuranose 6-phosphate(2-) <=> alpha-D-glucose 6-phosphate(2-)  (intracellular)
   Genes: FAES_4456
   KEGG R02740

25. ATP:alpha-D-glucose 6-phosphotransferase, EC 2.7.1.1, 2.7.1.2
   H(+) + alpha-D-glucose 6-phosphate(2-) + ADP <=> ATP + alpha-D-glucose  (intracellular)
   Genes: FAES_2368 or FAES_2373 or FAES_2732 or FAES_3605 or FAES_4937
   KEGG R01786

26. Polyphosphate:D-glucose 6-phosphotransferase, EC 2.7.1.63
   an oligophosphate + alpha-D-glucose <=> an oligophosphate + alpha-D-glucose 6-phosphate(2-)  (intracellular)
   Genes: FAES_2368 or FAES_2373 or FAES_2732 or FAES_3605 or FAES_4937
   KEGG R02189

27. ATP:D-fructose 6-phosphotransferase, EC 2.7.1.1, 2.7.1.4
   H(+) + ADP + beta-D-fructofuranose 6-phosphate(2-) <=> beta-D-fructofuranose + ATP  (intracellular)
   Genes: FAES_1141 or FAES_1421
   KEGG R00760, R00867

28. D-mannose-6-phosphate aldose-ketose-isomerase, EC 5.3.1.8
   beta-D-fructofuranose 6-phosphate(2-) <=> D-mannopyranose 6-phosphate(2-)  (intracellular)
   Genes: FAES_3481
   KEGG R00772, R01819

29. acetyl-CoA:D-glucosamine-6-phosphate N-acetyltransferase, EC 2.3.1.4
   H(+) + CoA + N-acetyl-D-glucosamine 6-phosphate <=> acetyl-CoA(4-) + 2-ammonio-2-deoxy-D-glucopyranose 6-phosphate(1-)  (intracellular)
   Genes: FAES_5378
   KEGG R02058

30. UDP-4-deoxy-4-formamido-L-arabinose:undecaprenyl-phosphate 4-deoxy-4-formamido-L-arabinosyltransferase, EC 2.4.2.-, 2.7.8.30, 2.7.8.-
   UDP-4-deoxy-4-formamido-beta-L-arabinose + ditrans,octacis-undecaprenyl phosphate <=> 4-deoxy-4-formamido-alpha-L-arabinopyranosyl di-trans,octa-cis-undecaprenyl phosphate + UDP  (intracellular)
   Genes: FAES_1381
   KEGG R07661

31. UDP-N-acetyl-D-glucosamine 2-epimerase, EC 5.1.3.14
   UDP-N-acetyl-alpha-D-glucosamine(2-) <=> UDP-N-acetyl-alpha-D-mannosamine  (intracellular)
   Genes: FAES_1593
   KEGG R00420

32. Phosphoenolpyruvate:UDP-N-acetyl-D-glucosamine 1-carboxyvinyl-transferase, EC 2.5.1.7
   UDP-N-acetyl-alpha-D-glucosamine(2-) + phosphoenolpyruvate <=> UDP-N-acetyl-3-O-(1-carboxylatovinyl)-alpha-D-glucosamine + phosphate  (intracellular)
   Genes: FAES_1041
   KEGG R00660

33. N-acetylmuramate 6-phosphate hydro-lyase (N-acetyl-D-glucosamine 6-phosphate forming), EC 4.2.1.126
   (R)-lactate + N-acetyl-D-glucosamine 6-phosphate <=> N-acetyl-beta-muramate 6-phosphate + H2O  (intracellular)
   Genes: FAES_4809
   KEGG R08555

34. CDP-3,6-dideoxy-D-glucose 2-epimerase, EC 5.1.3.10
   CDP-3,6-dideoxy-D-mannose(2-) <=> CDP-3,6-dideoxy-D-glucose(2-)  (intracellular)
   Genes: FAES_0743 or FAES_1099
   KEGG R04266

35. CDPglucose 4,6-hydro-lyase, EC 4.2.1.45
   CDP-4-dehydro-6-deoxy-D-glucose(2-) + H2O <=> CDP-D-glucose(2-)  (intracellular)
   Genes: FAES_5468
   KEGG R02426

36. phosphoenolpyruvate:N-acetyl-D-mannosamine-6-phosphate C-(1-carboxyvinyl)transferase (phosphate-hydrolysing, 2-carboxy-2-oxoethyl-forming), EC 2.5.1.56, 2.5.1.57
   N-acetyl-D-mannosamine-6-phosphate + H2O + phosphoenolpyruvate <=> N-acetylneuraminate-9-phosphate + phosphate  (intracellular)
   Genes: FAES_1133
   KEGG R04435

37. D-xylose xylohydrolase, EC 3.2.1.37
   H2O + 1,4-beta-D-Xylan <=> D-xylose + 1,4-beta-D-Xylan  (intracellular)
   Genes: FAES_2335 or FAES_2344
   KEGG R01433, R06203

38. alpha-L-arabinan arabinofuranohydrolase, EC 3.2.1.55
   H2O + Arabinan <=> L-arabinopyranose + Arabinan  (intracellular)
   Genes: FAES_2344 or FAES_4310
   KEGG R01762